A KEGG organism pathway
Organism: Aeromonas hydrophila AL06-06 (Prokaryotes > Bacteria > other Gammaproteobacteria > Aeromonas)
The steps and any description are KEGG's general ones. This genome's genes are matched to them by orthology.
Only part of this genome's gene assignments is listed here.

Reaction sequence 1
(1) D-Fructose 6-phosphate => D-Glucosamine 6-phosphate. L-Glutamine + D-Fructose 6-phosphate <=> L-Glutamate + D-Glucosamine 6-phosphate (R00768, EC 2.6.1.16). Catalysed by glutamine---fructose-6-phosphate transaminase (isomerizing): RY45_22085.
(2) D-Glucosamine 6-phosphate <=> alpha-D-Glucosamine 1-phosphate. alpha-D-Glucosamine 1-phosphate <=> D-Glucosamine 6-phosphate (R02060, EC 5.4.2.10). Catalysed by phosphoglucosamine mutase: glmM (RY45_17070).
(3) alpha-D-Glucosamine 1-phosphate => N-Acetyl-alpha-D-glucosamine 1-phosphate. Acetyl-CoA + alpha-D-Glucosamine 1-phosphate <=> CoA + N-Acetyl-alpha-D-glucosamine 1-phosphate (R05332, EC 2.3.1.157). Catalysed by bifunctional UDP-N-acetylglucosamine pyrophosphorylase / glucosamine-1-phosphate N-acetyltransferase: glmU (RY45_22115).
(4) N-Acetyl-alpha-D-glucosamine 1-phosphate => UDP-N-acetyl-alpha-D-glucosamine. UTP + N-Acetyl-alpha-D-glucosamine 1-phosphate <=> Diphosphate + UDP-N-acetyl-alpha-D-glucosamine (R00416, EC 2.7.7.23). Catalysed by bifunctional UDP-N-acetylglucosamine pyrophosphorylase / glucosamine-1-phosphate N-acetyltransferase: glmU.
(5) UDP-N-acetyl-alpha-D-glucosamine => UDP-N-acetyl-3-(1-carboxyvinyl)-D-glucosamine. Phosphoenolpyruvate + UDP-N-acetyl-alpha-D-glucosamine <=> UDP-N-acetyl-3-(1-carboxyvinyl)-D-glucosamine + Orthophosphate (R00660, EC 2.5.1.7). Catalysed by UDP-N-acetylglucosamine 1-carboxyvinyltransferase: RY45_20575.
(6) UDP-N-acetyl-3-(1-carboxyvinyl)-D-glucosamine => UDP-N-acetylmuramate. UDP-N-acetylmuramate + NAD+ <=> UDP-N-acetyl-3-(1-carboxyvinyl)-D-glucosamine + NADH + H+ (R03191, EC 1.3.1.98). Catalysed by UDP-N-acetylmuramate dehydrogenase: RY45_21110. Alternatively: UDP-N-acetylmuramate + NADP+ <=> UDP-N-acetyl-3-(1-carboxyvinyl)-D-glucosamine + NADPH + H+ (R03192, EC 1.3.1.98). Catalysed by UDP-N-acetylmuramate dehydrogenase: RY45_21110.

Reaction sequence 2
(1) alpha-D-Glucose => alpha-D-Glucose 6-phosphate. ATP + alpha-D-Glucose <=> ADP + alpha-D-Glucose 6-phosphate (R01786, EC 2.7.1.2). Catalysed by glucokinase: glk (RY45_07160). Alternatively: Polyphosphate + alpha-D-Glucose <=> Polyphosphate + alpha-D-Glucose 6-phosphate (R02189, EC 2.7.1.63). Catalysed by polyphosphate glucokinase: RY45_05080.
(2) alpha-D-Glucose 6-phosphate <=> D-Glucose 1-phosphate. D-Glucose 1-phosphate <=> alpha-D-Glucose 6-phosphate (R00959, EC 5.4.2.2). Catalysed by phosphoglucomutase: RY45_08355.
(3) D-Glucose 1-phosphate <=> UDP-glucose. UTP + D-Glucose 1-phosphate <=> Diphosphate + UDP-glucose (R00289, EC 2.7.7.9). Catalysed by UTP--glucose-1-phosphate uridylyltransferase: RY45_17990.

Reaction sequence 3
(1) 1,6-Anhydro-N-acetyl-beta-muramate => N-Acetylmuramic acid 6-phosphate. ATP + 1,6-Anhydro-N-acetyl-beta-muramate + H2O <=> ADP + N-Acetylmuramic acid 6-phosphate (R12755, EC 2.7.1.170). Catalysed by anhydro-N-acetylmuramic acid kinase: RY45_16085.
(2) N-Acetylmuramic acid 6-phosphate => N-Acetylmuramate. N-Acetylmuramic acid 6-phosphate + H2O <=> N-Acetylmuramate + Orthophosphate (R11785, EC 3.1.3.105). Catalysed by N-acetyl-D-muramate 6-phosphate phosphatase: RY45_11205.
(3) N-Acetylmuramate => N-Acetylmuramic acid alpha-1-phosphate. N-Acetylmuramate + ATP <=> N-Acetylmuramic acid alpha-1-phosphate + ADP (R11024, EC 2.7.1.221). Catalysed by N-acetylmuramate 1-kinase: RY45_05230.
(4) N-Acetylmuramic acid alpha-1-phosphate => UDP-N-acetylmuramate. N-Acetylmuramic acid alpha-1-phosphate + UTP <=> UDP-N-acetylmuramate + Diphosphate (R11025, EC 2.7.7.99). Catalysed by N-acetyl-alpha-D-muramate 1-phosphate uridylyltransferase: RY45_05235.

Reaction sequence 4
(1) alpha-D-Galactose => alpha-D-Galactose 1-phosphate. ATP + alpha-D-Galactose <=> ADP + alpha-D-Galactose 1-phosphate (R01092, EC 2.7.1.6). Catalysed by galactokinase: RY45_21405.
(2) alpha-D-Galactose 1-phosphate <=> UDP-alpha-D-galactose. UDP-glucose + alpha-D-Galactose 1-phosphate <=> D-Glucose 1-phosphate + UDP-alpha-D-galactose (R00955, EC 2.7.7.12). Catalysed by UDPglucose--hexose-1-phosphate uridylyltransferase: RY45_21400.

Reaction sequence 5
(1) UDP-glucose => UDP-glucuronate. UDP-glucose + H2O + 2 NAD+ <=> UDP-glucuronate + 2 NADH + 2 H+ (R00286, EC 1.1.1.22). Catalysed by UDPglucose 6-dehydrogenase: RY45_05470.
(2) UDP-glucuronate <=> UDP-D-galacturonate (R01385, EC 5.1.3.6). Catalysed by UDP-glucuronate 4-epimerase: RY45_05315.

Further reactions
* N-Acetyl-D-glucosamine => N-Acetyl-D-glucosamine 6-phosphate. ATP + N-Acetyl-D-glucosamine <=> ADP + N-Acetyl-D-glucosamine 6-phosphate (R01201, EC 2.7.1.59). Catalysed by N-acetylglucosamine kinase: RY45_06705.
* D-Fructose 6-phosphate <=> D-Mannose 6-phosphate. D-Mannose 6-phosphate <=> D-Fructose 6-phosphate (R00772, EC 5.3.1.8). Catalysed by mannose-6-phosphate isomerase: RY45_07565.
* UDP-glucose <=> UDP-alpha-D-galactose (R00291, EC 5.1.3.2). Catalysed by UDP-glucose 4-epimerase: RY45_05940, RY45_21395.
* D-Glucosamine 6-phosphate => D-Fructose 6-phosphate. D-Glucosamine 6-phosphate + H2O <=> D-Fructose 6-phosphate + Ammonia (R00765, EC 3.5.99.6). Catalysed by glucosamine-6-phosphate deaminase: nagB (RY45_08300).
* UDP-N-acetyl-alpha-D-glucosamine <=> UDP-N-acetyl-D-galactosamine (R00418, EC 5.1.3.7). Catalysed by UDP-N-acetylglucosamine/UDP-N-acetyl-alpha-D-glucosaminouronate 4-epimerase: RY45_15030.
* Chitin => N-Acetyl-D-glucosamine. Chitin + H2O <=> N-Acetyl-D-glucosamine + Chitin (R01206, EC 3.2.1.14). Catalysed by chitinase: RY45_05390.
* N-Acetyl-D-glucosamine 6-phosphate => D-Glucosamine 6-phosphate. N-Acetyl-D-glucosamine 6-phosphate + H2O <=> D-Glucosamine 6-phosphate + Acetate (R02059, EC 3.5.1.25). Catalysed by N-acetylglucosamine-6-phosphate deacetylase: nagA (RY45_08295).
* N-Acetyl-D-glucosamine => N-Acetyl-D-glucosamine 6-phosphate. Protein N(pi)-phospho-L-histidine + N-Acetyl-D-glucosamine <=> Protein histidine + N-Acetyl-D-glucosamine 6-phosphate (R05199, EC 2.7.1.193). Catalysed by sugar PTS system EIIA component: RY45_15690; N-acetylglucosamine PTS system EIICBA or EIICB component: RY45_08305, RY45_17275.
* N-Acetyl-D-glucosamine => N-Acetyl-alpha-D-glucosamine 1-phosphate. N-Acetyl-D-glucosamine + ATP <=> N-Acetyl-alpha-D-glucosamine 1-phosphate + ADP (R08968, EC 2.7.1.162, 2.7.1.-). Catalysed by N-acetylmuramate 1-kinase: RY45_05230.
* D-Glucosamine => D-Glucosamine 6-phosphate. ATP + D-Glucosamine <=> ADP + D-Glucosamine 6-phosphate (R01961, EC 2.7.1.8). Catalysed by glucosamine kinase: RY45_15990.
* Chitin => Chitobiose. Chitin + H2O <=> Chitobiose + Chitin (R02334, EC 3.2.1.14). Catalysed by chitinase: RY45_05390.
* Chitobiose => N-Acetyl-D-glucosamine. Chitobiose + H2O <=> 2 N-Acetyl-D-glucosamine (R00022, EC 3.2.1.52). Catalysed by hexosaminidase: RY45_08310, RY45_15995.
* N-Acetylmuramic acid 6-phosphate <=> N-Acetyl-D-glucosamine 6-phosphate. (R)-Lactate + N-Acetyl-D-glucosamine 6-phosphate <=> N-Acetylmuramic acid 6-phosphate + H2O (R08555, EC 4.2.1.126). Catalysed by N-acetylmuramic acid 6-phosphate etherase: murQ (RY45_02360).
* N-Acetylmuramate => N-Acetylmuramic acid 6-phosphate. N-Acetylmuramate + Protein N(pi)-phospho-L-histidine <=> N-Acetylmuramic acid 6-phosphate + Protein histidine (R08559, EC 2.7.1.192). Catalysed by sugar PTS system EIIA component: RY45_15690; N-acetylmuramic acid PTS system EIICB component: murP (RY45_02355).
* alpha-D-Glucose 6-phosphate <=> beta-D-Fructose 6-phosphate (R02740, EC 5.3.1.9). Catalysed by glucose-6-phosphate isomerase: pgi (RY45_01065); glucose-6-phosphate isomerase, archaeal: RY45_11140.
* alpha-D-Glucose 6-phosphate <=> D-Fructose 6-phosphate (R13199, EC 5.3.1.9). Catalysed by glucose-6-phosphate isomerase: pgi; glucose-6-phosphate isomerase, archaeal: RY45_11140.
* D-Glucose 1-phosphate <=> ADP-glucose. ATP + D-Glucose 1-phosphate <=> Diphosphate + ADP-glucose (R00948, EC 2.7.7.27). Catalysed by glucose-1-phosphate adenylyltransferase: glgC (RY45_12895), glgC (RY45_14405), glgC (RY45_19665).
* D-Glucose 1-phosphate => dTDP-glucose. dTTP + D-Glucose 1-phosphate <=> Diphosphate + dTDP-glucose (R02328, EC 2.7.7.24). Catalysed by glucose-1-phosphate thymidylyltransferase: RY45_14995.
* D-Mannose => D-Mannose 6-phosphate. Protein N(pi)-phospho-L-histidine + D-Mannose <=> Protein histidine + D-Mannose 6-phosphate (R02630, EC 2.7.1.191). Catalysed by mannose PTS system EIIA component: RY45_11155; mannose PTS system EIIC component: RY45_11165.
* D-Fructose => D-Fructose 6-phosphate. ATP + D-Fructose <=> ADP + D-Fructose 6-phosphate (R00760, EC 2.7.1.4). Catalysed by fructokinase: RY45_04395.
* D-Glucose => alpha-D-Glucose 6-phosphate. Protein N(pi)-phospho-L-histidine + D-Glucose <=> Protein histidine + alpha-D-Glucose 6-phosphate (R02738, EC 2.7.1.199). Catalysed by sugar PTS system EIIA component: RY45_15690; glucose PTS system EIICB or EIICBA component: RY45_06270; maltose/glucose PTS system EIICB component: RY45_07535.
* N-Acetyl-D-galactosamine => N-Acetyl-D-galactosamine 6-phosphate. N-Acetyl-D-galactosamine + Protein N(pi)-phospho-L-histidine <=> N-Acetyl-D-galactosamine 6-phosphate + Protein histidine (R08366, EC 2.7.1.-). Catalysed by N-acetylgalactosamine PTS system EIIA component: RY45_04535.
* D-Galactosamine => D-Galactosamine 6-phosphate. D-Galactosamine + Protein N(pi)-phospho-L-histidine <=> D-Galactosamine 6-phosphate + Protein histidine (R08367, EC 2.7.1.-). Catalysed by N-acetylgalactosamine PTS system EIIA component: RY45_04535.

Name of this pathway: Amino sugar and nucleotide sugar metabolism - Aeromonas hydrophila AL06-06
KEGG pathway ahh00520
Class: Metabolism > Glycan biosynthesis and metabolism

Modules complete in this genome
* UDP-Glc biosynthesis, Glc => UDP-Glc (M00549)
* UDP-Gal biosynthesis, Gal => UDP-Gal (M00554)
* UDP-GlcNAc biosynthesis, prokaryotes, Fru-6P => UDP-GlcNAc (M00909)
* UDP-MurNAc biosynthesis, Fru-6P => UDP-MurNAc (M00995)
* UDP-GlcA/GalA biosynthesis, UDP-Glc => UDP-GlcA => UDP-GalA (M00999)
* UDP-MurNAc biosynthesis, anhMurNAc => UDP-MurNAc (M00996)
